Pyrimidine metabolism - Methanonatronarchaeum sp. AMET6-2
KEGG pathway meam00240
Organism: Methanonatronarchaeum sp. AMET6-2 (Prokaryotes > Archaea > Methanobacteriota > Methanonatronarchaeum)
Genes are placed on KEGG's reference pathway by orthology. The organism may not use every step.
Class: Metabolism > Nucleotide metabolism

De novo pyrimidine biosynthesis, glutamine (+ PRPP) => UMP (module M00051, complete in this genome):
Step 1: L-Glutamine => Carbamoyl phosphate. 2 ATP + L-Glutamine + HCO3- + H2O <=> 2 ADP + Orthophosphate + L-Glutamate + Carbamoyl phosphate (R00575, EC 6.3.5.5). Catalysed by carbamoyl-phosphate synthase large subunit: carB (MU439_02305); carbamoyl-phosphate synthase small subunit: carA (MU439_02310).
Step 2: Carbamoyl phosphate => N-Carbamoyl-L-aspartate. Carbamoyl phosphate + L-Aspartate <=> Orthophosphate + N-Carbamoyl-L-aspartate (R01397, EC 2.1.3.2). Catalysed by aspartate carbamoyltransferase catalytic subunit: pyrB (MU439_00160); aspartate carbamoyltransferase regulatory subunit: pyrI (MU439_00155).
Step 3: N-Carbamoyl-L-aspartate <=> (S)-Dihydroorotate. (S)-Dihydroorotate + H2O <=> N-Carbamoyl-L-aspartate (R01993, EC 3.5.2.3). Catalysed by dihydroorotase: MU439_03315.
Step 4: (S)-Dihydroorotate <=> Orotate. (S)-Dihydroorotate + NAD+ <=> Orotate + H+ + NADH (R01869, EC 1.3.1.14). Catalysed by dihydroorotate dehydrogenase electron transfer subunit: MU439_03980; dihydroorotate dehydrogenase (NAD+) catalytic subunit: MU439_05110.
Step 5: Orotate + 5-Phospho-alpha-D-ribose 1-diphosphate <=> Orotidine 5'-phosphate. Orotidine 5'-phosphate + Diphosphate <=> Orotate + 5-Phospho-alpha-D-ribose 1-diphosphate (R01870, EC 2.4.2.10). Catalysed by orotate phosphoribosyltransferase: pyrE (MU439_01470).
Step 6: Orotidine 5'-phosphate => UMP. Orotidine 5'-phosphate <=> UMP + CO2 (R00965, EC 4.1.1.23). Catalysed by orotidine-5'-phosphate decarboxylase: pyrF (MU439_01935).

Pyrimidine ribonucleotide biosynthesis, UMP => UDP/UTP,CDP/CTP (module M00052, complete in this genome):
Step 1: UMP <=> UDP. ATP + UMP <=> ADP + UDP (R00158, EC 2.7.4.22). Catalysed by uridylate kinase: pyrH (MU439_02430).
Step 2: UDP <=> UTP. ATP + UDP <=> ADP + UTP (R00156, EC 2.7.4.6). Catalysed by nucleoside-diphosphate kinase: ndk (MU439_03030).
Step 3: UTP => CTP. ATP + UTP + Ammonia <=> ADP + Orthophosphate + CTP (R00571, EC 6.3.4.2). Catalysed by CTP synthase: pyrG (MU439_01630). Alternatively: ATP + UTP + L-Glutamine + H2O <=> ADP + Orthophosphate + CTP + L-Glutamate (R00573, EC 6.3.4.2). Catalysed by CTP synthase: pyrG.
Step 4: CTP <=> CDP. ATP + CDP <=> ADP + CTP (R00570, EC 2.7.4.6). Catalysed by nucleoside-diphosphate kinase: ndk.

Pyrimidine deoxyribonucleotide biosynthesis, UDP => dTTP (module M00938, partly present):
Step 1: UDP => dUDP. Reaction R02018. No gene is listed for this step.
Step 2: dUDP <=> dUTP. ATP + dUDP <=> ADP + dUTP (R02331, EC 2.7.4.6). Catalysed by nucleoside-diphosphate kinase: ndk.
Step 3: dUTP => dUMP. Reaction R02100. No gene is listed for this step.
Step 4: dUMP => dTMP. 5,10-Methylenetetrahydrofolate + dUMP + NADPH + H+ <=> Tetrahydrofolate + dTMP + NADP+ (R06613, EC 2.1.1.148). Catalysed by thymidylate synthase (FAD): thyX (MU439_03350).
Step 5: dTMP => dTDP. ATP + dTMP <=> ADP + dTDP (R02094, EC 2.7.4.9). Catalysed by dTMP kinase: tmk (MU439_03645).
Step 6: dTDP <=> dTTP. ATP + dTDP <=> ADP + dTTP (R02093, EC 2.7.4.6). Catalysed by nucleoside-diphosphate kinase: ndk.

Further reactions:
  UMP => Uridine. UMP + H2O <=> Uridine + Orthophosphate (R00963, EC 3.1.3.5). Catalysed by 5'/3'-nucleotidase: surE (MU439_01040).
  UMP => Uracil. UMP + Orthophosphate <=> Uracil + D-Ribose 1,5-bisphosphate (R10838, EC 2.4.2.57). Catalysed by AMP phosphorylase: MU439_00575.
  dUMP => dUDP. ATP + dUMP <=> ADP + dUDP (R02098, EC 2.7.4.9). Catalysed by dTMP kinase: tmk.
  dUMP => Deoxyuridine. dUMP + H2O <=> Deoxyuridine + Orthophosphate (R02102, EC 3.1.3.5). Catalysed by 5'/3'-nucleotidase: surE.
  dTMP => Thymidine. dTMP + H2O <=> Thymidine + Orthophosphate (R01569, EC 3.1.3.5). Catalysed by 5'/3'-nucleotidase: surE.
  Cytidine => CMP. ATP + Cytidine <=> ADP + CMP (R00513, EC 2.7.1.213). Catalysed by nucleoside kinase: MU439_05570.
  CMP => Cytidine. CMP + H2O <=> Cytidine + Orthophosphate (R00511, EC 3.1.3.5). Catalysed by 5'/3'-nucleotidase: surE.
  CMP <=> CDP. ATP + CMP <=> ADP + CDP (R00512, EC 2.7.4.25). Catalysed by CMP/dCMP kinase: MU439_03550.
  CMP => Cytosine. CMP + Orthophosphate <=> Cytosine + D-Ribose 1,5-bisphosphate (R10837, EC 2.4.2.57). Catalysed by AMP phosphorylase: MU439_00575.
  dCDP <=> dCTP. ATP + dCDP <=> ADP + dCTP (R02326, EC 2.7.4.6). Catalysed by nucleoside-diphosphate kinase: ndk.
  dCMP => dUMP. dCMP + H2O <=> dUMP + Ammonia (R01663, EC 3.5.4.12). Catalysed by dCMP deaminase: MU439_01415.
  dCMP => Deoxycytidine. dCMP + H2O <=> Deoxycytidine + Orthophosphate (R01664, EC 3.1.3.5). Catalysed by 5'/3'-nucleotidase: surE.
  dCMP <=> dCDP. ATP + dCMP <=> ADP + dCDP (R01665, EC 2.7.4.25). Catalysed by CMP/dCMP kinase: MU439_03550.
  2'-Deoxy-5-hydroxymethylcytidine-5'-diphosphate => 2'-Deoxy-5-hydroxymethylcytidine-5'-triphosphate. 2'-Deoxy-5-hydroxymethylcytidine-5'-diphosphate + ATP <=> 2'-Deoxy-5-hydroxymethylcytidine-5'-triphosphate + ADP (R00139, EC 2.7.4.6). Catalysed by nucleoside-diphosphate kinase: ndk.
  dCTP => dUTP. dCTP + H2O <=> dUTP + Ammonia (R02325, EC 3.5.4.13). Catalysed by dCTP deaminase: MU439_01205.
  3'-UMP => Uridine. 3'-UMP + H2O <=> Uridine + Orthophosphate (R01877, EC 3.1.3.6). Catalysed by 5'/3'-nucleotidase: surE.
  3'-CMP => Cytidine. 3'-CMP + H2O <=> Cytidine + Orthophosphate (R02370, EC 3.1.3.6). Catalysed by 5'/3'-nucleotidase: surE.

Modules complete in this genome:
  De novo pyrimidine biosynthesis, glutamine (+ PRPP) => UMP (M00051)
  Pyrimidine ribonucleotide biosynthesis, UMP => UDP/UTP,CDP/CTP (M00052)
  Pentose bisphosphate pathway (nucleoside degradation), archaea, nucleoside/NMP => 3-PGA/glycerone phosphate (M00968)
